Fructose and mannose metabolism in Marinitoga piezophila (strain DSM 14283 / JCM 11233 / KA3)
Subsystem of Path2Models BMID000000142027, a genome-scale metabolic model of Marinitoga piezophila (strain DSM 14283 / JCM 11233 / KA3). It holds 15 reactions and 33 genes.
The model assigns no subsystems; reactions are grouped by the KEGG pathway of their KEGG reaction, so a group may be only a fragment of its pathway. Arrows are two-way because the pipeline did not curate directions.

1. D-fructose-1,6-bisphosphate D-glyceraldehyde-3-phosphate-lyase (glycerone-phosphate-forming) (MNXR2184_i), EC 4.1.2.13
   D-fructofuranose 1,6-bisphosphate(4-) <-> D-glyceraldehyde 3-phosphate + glycerone phosphate  (intracellular)
   Genes: Marpi_1429 or MetaCyc_GI5V_1429_MONOMER

2. D-glyceraldehyde-3-phosphate aldose-ketose-isomerase (MNXR5115_i), EC 5.3.1.1
   glycerone phosphate <-> D-glyceraldehyde 3-phosphate  (intracellular)
   Genes: Marpi_0112 or MetaCyc_GI5V_112_MONOMER

3. D-Fructose 1-phosphate D-glyceraldehyde-3-phosphate-lyase (MNXR2185_i), EC 4.1.2.13
   D-glyceraldehyde + glycerone phosphate <-> D-fructofuranose 1-phosphate(2-)  (intracellular)
   Genes: Marpi_1429

4. ATP:D-fructose-1-phosphate 6-phosphotransferase (MNXR2301_i), EC 2.7.1.56
   H(+) + D-fructofuranose 1,6-bisphosphate(4-) + ADP <-> ATP + D-fructofuranose 1-phosphate(2-)  (intracellular)
   Genes: Marpi_0260 or MetaCyc_GI5V_260_MONOMER or MetaCyc_GI5V_1585_MONOMER

5. L-Fuculose-1-phosphate lactaldehyde-lyase (MNXR2194_i), EC 4.1.2.17
   (S)-lactaldehyde + glycerone phosphate <-> L-fuculose 1-phosphate(2-)  (intracellular)
   Genes: Marpi_1928

6. ATP:D-fructose-6-phosphate 1-phosphotransferase (MNXR39694_i), EC 2.7.1.11
   H(+) + D-fructofuranose 1,6-bisphosphate(4-) + ADP <-> ATP + beta-D-fructofuranose 6-phosphate(2-)  (intracellular)
   Genes: Marpi_0145 or Marpi_0368 or Marpi_0646 or Marpi_1585 or Marpi_1781 or Marpi_1216 or MetaCyc_GI5V_145_MONOMER or MetaCyc_GI5V_260_MONOMER or MetaCyc_GI5V_646_MONOMER or MetaCyc_GI5V_1585_MONOMER or MetaCyc_GI5V_1780_MONOMER

7. D-Fructose-1,6-bisphosphate 1-phosphohydrolase (MNXR39683_i), EC 3.1.3.11
   H2O + D-fructofuranose 1,6-bisphosphate(4-) <-> beta-D-fructofuranose 6-phosphate(2-) + phosphate  (intracellular)
   Genes: Marpi_1216 or Marpi_0145 or Marpi_0368 or Marpi_0646 or Marpi_1585 or Marpi_1781 or MetaCyc_GI5V_1216_MONOMER or MetaCyc_GI5V_1880_MONOMER

8. D-mannose-6-phosphate aldose-ketose-isomerase (MNXR35641_i), EC 5.3.1.8
   beta-D-fructofuranose 6-phosphate(2-) <-> D-mannopyranose 6-phosphate(2-)  (intracellular)
   Genes: Marpi_1726 or MetaCyc_GI5V_1725_MONOMER

9. D-mannose 6-phosphate 1,6-phosphomutase (MNXR4351_i), EC 5.4.2.8
   alpha-D-mannose 1-phosphate(2-) <-> D-mannopyranose 6-phosphate(2-)  (intracellular)
   Genes: MetaCyc_GI5V_79_MONOMER or MetaCyc_GI5V_576_MONOMER

10. diphosphate:D-fructose-6-phosphate 1-phosphotransferase (MNXR39690_i), EC 2.7.1.90
   H(+) + D-fructofuranose 1,6-bisphosphate(4-) + phosphate <-> diphosphate(3-) + beta-D-fructofuranose 6-phosphate(2-)  (intracellular)
   Genes: Marpi_0145 or Marpi_0368 or Marpi_0646 or Marpi_1216 or Marpi_1585 or Marpi_1781 or MetaCyc_GI5V_145_MONOMER or MetaCyc_GI5V_646_MONOMER or MetaCyc_GI5V_1780_MONOMER

11. beta-D-fructose-2,6-bisphosphate 2-phosphohydrolase (MNXR35756_i), EC 3.1.3.25, 3.1.3.46
   H2O + beta-D-fructofuranose 2,6-bisphosphate(4-) <-> beta-D-fructofuranose 6-phosphate(2-) + phosphate  (intracellular)
   Genes: MetaCyc_GI5V_1065_MONOMER

12. GTP:alpha-D-mannose-1-phosphate guanylyltransferase (MNXR3412_i), EC 2.7.7.13
   H(+) + GTP + alpha-D-mannose 1-phosphate(2-) <-> diphosphate(3-) + GDP-alpha-D-mannose  (intracellular)
   Genes: Marpi_1053 or MetaCyc_GI5V_1053_MONOMER

13. GDP-mannose 4,6-hydro-lyase (GDP-4-dehydro-6-deoxy-D-mannose-forming) (MNXR2783_i), EC 4.2.1.47
   H2O + GDP-4-dehydro-6-deoxy-alpha-D-mannose(2-) <-> GDP-alpha-D-mannose  (intracellular)
   Genes: Marpi_1186 or Marpi_1227 or MetaCyc_GI5V_1186_MONOMER or MetaCyc_GI5V_1227_MONOMER

14. GDP:D-mannose-1-phosphate guanylyltransferase (MNXR55693_i), EC 2.7.7.22
   H(+) + GDP-alpha-D-mannose + phosphate <-> H(+) + GDP(2-) + alpha-D-mannose 1-phosphate(2-)  (intracellular)
   Genes: Marpi_1053 or MetaCyc_GI5V_1053_MONOMER

15. GDP-L-fucose:NADP+ 4-oxidoreductase (3,5-epimerizing) (MNXR2597_i), EC 1.1.1.271
   H(+) + GDP-4-dehydro-6-deoxy-alpha-D-mannose(2-) + NADPH <-> GDP-beta-L-fucose(2-) + NADP(+)  (intracellular)
   Genes: Marpi_1185 or Marpi_1194 or Marpi_1228